One subsystem of Path2Models BMID000000142223, a genome-scale metabolic model of Streptococcus thermophilus MN-ZLW-002: 19 reactions and 12 genes.
The model assigns no subsystems; reactions are grouped by the KEGG pathway of their KEGG reaction, so a group may be only a fragment of its pathway. Arrows are two-way because the pipeline did not curate directions.

- H(+) + oxalatosuccinate(3-) ⇌ CO(2) + 2-oxoglutarate in the intracellular. oxalosuccinate carboxy-lyase (2-oxoglutarate-forming) (EC 1.1.1.41, 1.1.1.42, 4.1.1.-), encoded by Y1U_C1182. KEGG R00268.
- NAD(+) + isocitrate(3-) ⇌ NADH(2-) + CO(2) + 2-oxoglutarate in the intracellular. Isocitrate:NAD+ oxidoreductase (decarboxylating) (EC 1.1.1.286, 1.1.1.41), encoded by Y1U_C1182. KEGG R00709.
- 2 H(+) + CO(2) + 2 reduced ferredoxin + succinyl-CoA(5-) ⇌ CoA + 2 oxidized ferredoxin + 2-oxoglutarate in the intracellular. 2-oxoglutarate:ferredoxin oxidoreductase (decarboxylating) (EC 1.2.7.3), encoded by Y1U_C0874. KEGG R01197.
- 2 H(+) + 2-oxoglutarate + Thiamine diphosphate ⇌ CO(2) + 3-Carboxy-1-hydroxypropyl-ThPP in the intracellular. R00621 (EC 1.2.4.2), encoded by Y1U_C0874. KEGG R00621.
- [Dihydrolipoyllysine-residue succinyltransferase] S-succinyldihydrolipoyllysine + Thiamine diphosphate ⇌ 3-Carboxy-1-hydroxypropyl-ThPP + Enzyme N6-(lipoyl)lysine in the intracellular. R03316 (EC 1.2.4.2), encoded by Y1U_C0874. KEGG R03316.
- H(+) + [Dihydrolipoyllysine-residue acetyltransferase] S-acetyldihydrolipoyllysine + Thiamine diphosphate ⇌ 2-Hydroxyethyl-ThPP + Enzyme N6-(lipoyl)lysine in the intracellular. R03270 (EC 1.2.4.1), encoded by Y1U_C0871 or Y1U_C0872 or Y1U_C0873 or Y1U_C0874. KEGG R03270.
- H(+) + H(+) + pyruvate + Thiamine diphosphate ⇌ CO(2) + 2-Hydroxyethyl-ThPP in the intracellular. pyruvate:thiamin diphosphate acetaldehydetransferase (decarboxylating) (EC 1.2.4.1, 2.2.1.6, 4.1.1.1), encoded by Y1U_C0871 or Y1U_C0872 or Y1U_C0958 or Y1U_C1757 or Y1U_C1758 or Y1U_C0873 or Y1U_C0874. KEGG R00014.
- H(+) + CO(2) + reduced ferredoxin + acetyl-CoA(4-) ⇌ CoA + oxidized ferredoxin + pyruvate in the intracellular. pyruvate:ferredoxin 2-oxidoreductase (CoA-acetylating) (EC 1.2.7.-, 1.2.7.1), encoded by Y1U_C0871 or Y1U_C0872 or Y1U_C0873 or Y1U_C0874 or Y1U_C1552. KEGG R01196.
- CO(2) + ADP + phosphoenolpyruvate ⇌ ATP + oxaloacetate in the intracellular. ATP:oxaloacetate carboxy-lyase (transphosphorylating;phosphoenolpyruvate-forming) (EC 4.1.1.49), encoded by Y1U_C0687. KEGG R00341.
- H2O + acetyl-CoA(4-) + oxaloacetate ⇌ H(+) + CoA + citrate in the intracellular. acetyl-CoA:oxaloacetate C-acetyltransferase (thioester-hydrolysing) (EC 2.3.3.1, 2.3.3.3, 4.1.3.7), encoded by Y1U_C1183. KEGG R00351.
- H2O + cis-aconitate(3-) ⇌ citrate in the intracellular. citrate hydro-lyase (cis-aconitate-forming) (EC 4.2.1.3, 4.2.1.4), encoded by Y1U_C1184. KEGG R01325.
- CoA + citrate + ATP ⇌ acetyl-CoA(4-) + oxaloacetate + ADP + phosphate in the intracellular. acetyl-CoA:oxaloacetate C-acetyltransferase [(pro-S)-carboxymethyl-forming, ADP-phosphorylating] (EC 2.3.3.8, 4.1.3.6), encoded by Y1U_C1183. KEGG R00352.
- dihydrolipoylprotein + acetyl-CoA(4-) ⇌ CoA + [Dihydrolipoyllysine-residue acetyltransferase] S-acetyldihydrolipoyllysine in the intracellular. acetyl-CoA:enzyme N6-(dihydrolipoyl)lysine S-acetyltransferase (EC 2.3.1.12), encoded by Y1U_C0873 or Y1U_C0871 or Y1U_C0872 or Y1U_C0874. KEGG R02569.
- H(+) + oxaloacetate + GTP ⇌ CO(2) + GDP(2-) + phosphoenolpyruvate in the intracellular. GTP:oxaloacetate carboxy-lyase (adding GTP;phosphoenolpyruvate-forming) (EC 4.1.1.32), encoded by Y1U_C0687. KEGG R00431.
- H(+) + CO(2) + phosphoenolpyruvate + IDP ⇌ ITP(3-) + oxaloacetate in the intracellular. ITP:oxaloacetate carboxy-lyase (adding ITP; phosphoenolpyruvate-forming) (EC 4.1.1.32, 4.1.1.49), encoded by Y1U_C0687. KEGG R00726.
- H(+) + NADH(2-) + Enzyme N6-(lipoyl)lysine ⇌ dihydrolipoylprotein + NAD(+) in the intracellular. enzyme N6-(dihydrolipoyl)lysine:NAD+ oxidoreductase (EC 1.8.1.4), encoded by Y1U_C0874 or Y1U_C0871 or Y1U_C0872 or Y1U_C0873. KEGG R07618.
- dihydrolipoylprotein + succinyl-CoA(5-) ⇌ CoA + [Dihydrolipoyllysine-residue succinyltransferase] S-succinyldihydrolipoyllysine in the intracellular. succinyl-CoA:enzyme N6-(dihydrolipoyl)lysine S-succinyltransferase (EC 2.3.1.61), encoded by Y1U_C0874. KEGG R02570.
- H(+) + oxalatosuccinate(3-) + NADPH ⇌ NADP(+) + isocitrate(3-) in the intracellular. Isocitrate:NADP+ oxidoreductase (EC 1.1.1.42), encoded by Y1U_C1182. KEGG R01899.
- H2O + cis-aconitate(3-) ⇌ isocitrate(3-) in the intracellular. isocitrate hydro-lyase (cis-aconitate-forming) (EC 4.2.1.3), encoded by Y1U_C1184. KEGG R01900.

Subsystem: Citrate cycle (TCA cycle)